521006.8 (emmamglass/PATHGENN): Chlorocyclohexane and chlorobenzene degradation
Organism: Neisseria gonorrhoeae NCCP11945
5 reactions and 2 genes.
The model file names no subsystems; reactions are grouped by the subsystem or pathway that their identifiers have in BiGG, VMH, KEGG or MetaCyc, so a group may be only a fragment of its pathway.
Identifiers like pkd:F8A10_09165 are KEGG genes, often of other species, which seem to stand in for this genome's matching genes.

1. 4-carboxymethylenebut-2-en-4-olide lactonohydrolase (rxn38509_c), EC 3.1.1.45
   trans-4-Carboxymethylenebut-2-en-4-olide + H2O <=> Maleylacetate + H+  (cytosol)
   Genes: pkd:F8A10_09165 or xba:C7S18_18470

2. 4-Carboxymethylenebut-2-en-4-olide lactonohydrolase (rxn38059_c), EC 3.1.1.45
   4-Carboxymethylenebut-2-en-4-olide + H2O <=> H+ + Maleylacetate  (cytosol)
   Genes: pkd:F8A10_09165 or xba:C7S18_18470

3. 4-carboxymethylenebut-2-en-4-olide lactonohydrolase (rxn04650_c), EC 3.1.1.45
   2,5-Dichloro-carboxymethylenebut-2-en-4-olide + H2O => 2,5-Dichloro-4-oxohex-2-enedioate + H+  (cytosol)
   Genes: pkd:F8A10_09165 or xba:C7S18_18470

4. 2,3,5-trichlorodienelactone lactonohydrolase (rxn15998_c), EC 3.1.1.45
   2,3,5-Trichlorodienelactone + H2O => 2,3,5-Trichloromaleylacetate + H+  (cytosol)
   Genes: pkd:F8A10_09165 or xba:C7S18_18470

5. Protoanemonin lactonohydrolase (rxn03800_c), EC 3.1.1.45
   Protoanemonin + H2O <=> cis-Acetylacrylate + H+  (cytosol)
   Genes: pkd:F8A10_09165 or xba:C7S18_18470